De Novo Triacylglycerol Biosynthesis TG(a-25:0/18:0/13:0) (SMP0146811, PW148480)

Organism: Mus musculus
Category: Metabolite Pathway / Metabolic
Propagated by homology from PW039844

Description:
A triglyceride (TG, triacylglycerol, TAG, or triacylglyceride) is an ester derived from glycerol and three fatty acids. Triglycerides are the main constituents of body fat in humans and other animals, as well as vegetable fat. They are also present in the blood to enable the bidirectional transference of adipose fat and blood glucose from the liver, and are a major component of human skin oils. (Wikipedia) De novo biosynthesis of triglycerides is also known as the phosphatidic acid pathway, and it is mainly associated with the liver and adipose tissue. All membrane-localized enzymes are coloured dark green in the image. First, dihydroxyacetone phosphate (or glycerone phosphate) from glycolysis is used by the cytosolic enzyme glycerol-3-phosphate dehydrogenase [NAD(+)] to synthesize sn-glycerol 3-phosphate. Second, the mitochondrial outer membrane enzyme glycerol-3-phosphate acyltransferase esterifies an acyl-group to the sn-1 position of sn-glycerol 3-phosphate to form 1-acyl-sn-glycerol 3-phosphate (lysophosphatidic acid or LPA). The next three steps are localized to the endoplasmic reticulum membrane. The enzyme 1-acyl-sn-glycerol-3-phosphate acyltransferase converts LPA into phosphatidic acid (1,2-diacyl-sn-glycerol 3-phosphate) by esterifying an acyl-group to the sn-2 position of the glycerol backbone. Next, magnesium-dependent phosphatidate phosphatase catalyzes the conversion of phosphatidic acid into diacylglycerol. Last, the enzyme diacylglycerol O-acyltransferase synthesizes triacylglycerol from diacylglycerol and a fatty acyl-CoA.

Proteins:
Glycerol-3-phosphate dehydrogenase [NAD(+)], cytoplasmic (Gpd1, P13707)

Metabolites:
Anteisopentacosanoyl-CoA; Coenzyme A; DG(a-25:0/18:0/0:0); Dihydroxyacetone phosphate; Glycerol 3-phosphate; Hydrogen Ion; LysoPA(a-25:0/0:0); NAD; NADH; PA(a-25:0/18:0); Phosphate; Stearoyl-CoA; TG(a-25:0/18:0/13:0); Tridecanoyl-CoA; Water

Reactions among these elements:
1. Dihydroxyacetone phosphate + NADH => Glycerol 3-phosphate + NAD; catalysed by Glycerol-3-phosphate dehydrogenase [NAD(+)], cytoplasmic (Gpd1)
2. Anteisopentacosanoyl-CoA + Glycerol 3-phosphate => Coenzyme A + LysoPA(a-25:0/0:0); catalysed by Glycerol-3-phosphate acyltransferase (Gpam)
3. LysoPA(a-25:0/0:0) + Stearoyl-CoA => Coenzyme A + PA(a-25:0/18:0); catalysed by 1-Acyl-sn-glycerol-3-phosphate acyltransferase (Agpat2)
4. PA(a-25:0/18:0) + Water => DG(a-25:0/18:0/0:0) + Phosphate; catalysed by Phosphatidate phosphatase (Lpin1)
5. DG(a-25:0/18:0/0:0) + Tridecanoyl-CoA => TG(a-25:0/18:0/13:0) + Coenzyme A; catalysed by Diacylglycerol O-acyltransferase

References:
PMID 3027100, PMID 3755721, PMID 3015943, PMID 1721057, PMID 16682971, PMID 16141072, PMID 9299423, PMID 14656967, PMID 15367102, PMID 11792863, PMID 11138012, PMID 9789033